AGORA2 Streptococcus infantis SK1076: Fatty acid oxidation
Organism: Streptococcus infantis SK1076
10 reactions and 9 genes.

1. acetyl-CoA C-acyltransferase (butanoyl-CoA) (r) (ACACT2r), EC 2.3.1.16
   Acetyl-CoA + Butanoyl-CoA <-> 3-Oxohexanoyl-CoA + CoA  (cytosol)
   Genes: HMPREF9967_RS06965 or (HMPREF9967_RS06965 or WP_006150496.1)

2. acetyl-CoA C-acyltransferase (hexanoyl-CoA) (r) (ACACT3r), EC 2.3.1.16
   Acetyl-CoA + Hexanoyl-CoA (n-C6:0CoA) <-> 3-Oxooctanoyl-CoA + CoA  (cytosol)
   Genes: HMPREF9967_RS06965

3. acetyl-CoA C-acyltransferase (octanoyl-CoA) (r) (ACACT4r), EC 2.3.1.16
   Acetyl-CoA + Octanoyl-CoA (n-C8:0CoA) <-> 3-Oxodecanoyl-CoA + CoA  (cytosol)
   Genes: HMPREF9967_RS06965

4. acetyl-CoA C-acyltransferase (decanoyl-CoA) (r) (ACACT5r), EC 2.3.1.16
   Acetyl-CoA + Decanoyl-CoA (n-C10:0CoA) <-> 3-Oxododecanoyl-CoA + CoA  (cytosol)
   Genes: HMPREF9967_RS06965

5. acetyl-CoA C-acyltransferase (dodecanoyl-CoA) (r) (ACACT6r), EC 2.3.1.16
   Acetyl-CoA + Dodecanoyl-CoA (n-C12:0CoA) <-> 3-Oxotetradecanoyl-CoA + CoA  (cytosol)
   Genes: HMPREF9967_RS06965

6. acetyl-CoA C-acyltransferase (tetradecanoyl-CoA) (r) (ACACT7r), EC 2.3.1.16
   Acetyl-CoA + Tetradecanoyl-CoA (n-C14:0CoA) <-> 3-oxopalmitoyl-CoA(4-) + CoA  (cytosol)
   Genes: HMPREF9967_RS06965

7. O-Acylcarnitine acylhydrolase (ACAH)
   H2O + O-Acylcarnitine <-> R total + L-Carnitine + H+  (cytosol)
   Genes: HMPREF9967_RS09080

8. Acetyl Coenzyme A Acp Transacylase (ACOATA), EC 2.3.1.38
   acyl carrier protein + Acetyl-CoA <-> Acetyl-ACP + CoA  (cytosol)
   Genes: HMPREF9967_RS05875 and HMPREF9967_RS05850

9. (S)-3-Hydroxybutanoyl-CoA:NADP+ oxidoreductase (HBCOAOR)
   3-Hydroxybutanoyl-CoA + NADP+ <-> Acetoacetyl-CoA + 2 H+ + NADPH  (cytosol)
   Genes: WP_006150532.1 or HMPREF9967_RS06970

10. Palmitoyl-CoA:retinol O-acyltransferase (PCOAAT)
   O2 + Palmitoyl-CoA (n-C16:0CoA) + All-trans-Retinol -> Retinyl Palmitate + CoA + H2O  (cytosol)
   Genes: WP_006150671.1 or HMPREF9967_RS07845

Genes: HMPREF9967_RS06965, WP_006150496.1, HMPREF9967_RS09080, HMPREF9967_RS05875, HMPREF9967_RS05850, WP_006150532.1, HMPREF9967_RS06970, WP_006150671.1, HMPREF9967_RS07845